Cardiolipin Biosynthesis CL(i-12:0/18:2(9Z,11Z)/i-16:0/a-13:0) (SMP0049303, PW050211)

Organism: Homo sapiens
Category: Disease

Reactions and transport
1. NADH + Dihydroxyacetone phosphate + Hydrogen Ion => NAD + Glycerol 3-phosphate; enzyme: Glycerol-3-phosphate dehydrogenase [NAD(+)], cytoplasmic (GPD1)
2. Isododecanoyl-CoA + Glycerol 3-phosphate => Coenzyme A + LPA(i-12:0/0:0); enzyme: Glycerol-3-phosphate acyltransferase 1, mitochondrial (GPAM)
3. LPA(i-12:0/0:0) + (9Z,11Z)-Octadecadienoyl-CoA => Coenzyme A + PA(i-12:0/18:2(9Z,11Z)); enzyme: 1-acyl-sn-glycerol-3-phosphate acyltransferase epsilon (AGPAT5)
4. Cytidine triphosphate + PA(i-12:0/18:2(9Z,11Z)) => CDP-DG(i-12:0/18:2(9Z,11Z)) + Pyrophosphate; enzyme: Phosphatidate cytidylyltransferase 2 (CDS2); EC 2.7.7.41
5. CDP-DG(i-12:0/18:2(9Z,11Z)) + Glycerol 3-phosphate => Cytidine monophosphate + PGP(i-12:0/18:2(9Z,11Z)); enzyme: CDP-diacylglycerol--glycerol-3-phosphate 3-phosphatidyltransferase, mitochondrial (PGS1); EC 2.7.8.5
6. PGP(i-12:0/18:2(9Z,11Z)) + Water => PG(i-12:0/18:2(9Z,11Z)) + Phosphate; enzyme: Phosphatidylglycerophosphatase and protein-tyrosine phosphatase 1 (PTPMT1)
7. PG(i-12:0/18:2(9Z,11Z)) + CDP-DG(i-16:0/a-13:0) => Cytidine monophosphate + CL(i-12:0/18:2(9Z,11Z)/i-16:0/a-13:0); enzyme: Cardiolipin synthase (CRLS1)

Linked pathways
Glycolysis via Dihydroxyacetone phosphate

Proteins
Phosphatidate cytidylyltransferase 2 (CDS2, O95674); Cardiolipin synthase (CRLS1, Q9UJA2); CDP-diacylglycerol--glycerol-3-phosphate 3-phosphatidyltransferase, mitochondrial (PGS1, Q32NB8); Glycerol-3-phosphate acyltransferase 1, mitochondrial (GPAM, Q9HCL2); Glycerol-3-phosphate dehydrogenase [NAD(+)], cytoplasmic (GPD1, P21695); Phosphatidylglycerophosphatase and protein-tyrosine phosphatase 1 (PTPMT1, Q8WUK0); 1-acyl-sn-glycerol-3-phosphate acyltransferase epsilon (AGPAT5, Q9NUQ2)

Metabolites
(9Z,11Z)-Octadecadienoyl-CoA; CDP-DG(i-12:0/18:2(9Z,11Z)); CDP-DG(i-16:0/a-13:0); CL(i-12:0/18:2(9Z,11Z)/i-16:0/a-13:0); Coenzyme A; Cytidine monophosphate; Cytidine triphosphate; Dihydroxyacetone phosphate; Glycerol 3-phosphate; Hydrogen Ion; Isododecanoyl-CoA; LPA(i-12:0/0:0); NAD; NADH; PA(i-12:0/18:2(9Z,11Z)); PG(i-12:0/18:2(9Z,11Z)); PGP(i-12:0/18:2(9Z,11Z)); Phosphate; Pyrophosphate; Water

Description
Cardiolipin (CL) is an important component of the inner mitochondrial membrane where it constitutes about 20% of the total lipid composition. It is essential for the optimal function of numerous enzymes that are involved in mitochondrial energy metabolism. (Wikipedia) Cardiolipin biosynthesis occurs mainly in the mitochondria, but there also exists an alternative synthesis route for CDP-diacylglycerol that takes place in the endoplasmic reticulum. This second route may supplement this pathway. All membrane-localized enzymes are coloured dark green in the image. First, dihydroxyacetone phosphate (or glycerone phosphate) from glycolysis is used by the cytosolic enzyme glycerol-3-phosphate dehydrogenase [NAD(+)] to synthesize sn-glycerol 3-phosphate. Second, the mitochondrial outer membrane enzyme glycerol-3-phosphate acyltransferase esterifies an acyl-group to the sn-1 position of sn-glycerol 3-phosphate to form 1-acyl-sn-glycerol 3-phosphate (lysophosphatidic acid or LPA). Third, the enzyme 1-acyl-sn-glycerol-3-phosphate acyltransferase converts LPA into phosphatidic acid (PA or 1,2-diacyl-sn-glycerol 3-phosphate) by esterifying an acyl-group to the sn-2 position of the glycerol backbone. PA is then transferred to the inner mitochondrial membrane to continue cardiolipin synthesis. Fourth, magnesium-dependent phosphatidate cytidylyltransferase catalyzes the conversion of PA into CDP-diacylglycerol. Fifth, CDP-diacylglycerol--glycerol-3-phosphate 3-phosphatidyltransferase synthesizes phosphatidylglycerophosphate (PGP). Sixth, phosphatidylglycerophosphatase and protein-tyrosine phosphatase dephosphorylates PGP to form phosphatidylglycerol (PG). Last, cardiolipin synthase catalyzes the synthesis of cardiolipin by transferring a phosphatidyl group from a second CDP-diacylglycerol to PG. It requires a divalent metal cation cofactor. Newly synthesized cardiolipins undergo remodeling, a process carried out by the enzyme tafazzin. A mutated tafazzin gene disrupts this post-synthetic remodeling and causes Barth syndrome (BTHS), an X-linked human disease (PMID: 16973164). BTHS patients seem to lack acyl specificity and consequently, many potential cardiolipin species can exist (PMID: 16226238).

References
PMID 16678169, PMID 21173190, PMID 22409430, PMID 18238778, PMID 16460752, PMID 24549054, PMID 7772607, PMID 14702039, PMID 17974005